M_xanthus_model_V5_5 (BondonMickael/M_xanthus-E_coli-Predation): Citrate cycle (TCA cycle)
Organism: an organism or community that the file does not name
12 reactions and 11 genes.
The model file names no subsystems; reactions are grouped by the subsystem or pathway that their identifiers have in BiGG, VMH, KEGG or MetaCyc, so a group may be only a fragment of its pathway.

1. Pyruvate:carbon-dioxide ligase (ADP-forming), EC 6.4.1.1
   ATP + H2CO3 + Pyruvate -> ADP + H+ + Oxaloacetate + Phosphate  (cytosol)
   Genes: MXAN_3881

2. (S)-malate:NAD+ oxidoreductase, EC 1.1.1.299, 1.1.1.37
   L-Malate + NAD <-> H+ + NADH + Oxaloacetate  (cytosol)
   Genes: MXAN_3538

3. acetyl-CoA:oxaloacetate C-acetyltransferase (thioester-hydrolysing) [c], EC 2.3.3.1, 2.3.3.3, 4.1.3.7, 2.3.3.16
   Acetyl-CoA + H2O + Oxaloacetate -> Citrate + CoA + H+  (cytosol)
   Genes: MXAN_3519

4. citrate hydro-lyase (cis-aconitate-forming) [c], EC 4.2.1.4, 4.2.1.3
   Citrate <-> cis-Aconitate + H2O  (cytosol)
   Genes: MXAN_1363

5. isocitrate hydro-lyase (cis-aconitate-forming) [c], EC 4.2.1.3
   Isocitrate <-> cis-Aconitate + H2O  (cytosol)
   Genes: MXAN_1363

6. Succinate:CoA ligase (ADP-forming), EC 6.2.1.5
   ATP + CoA + Succinate <-> ADP + Phosphate + Succinyl-CoA  (cytosol)
   Genes: MXAN_3541 and MXAN_3542

7. succinyl-CoA:enzyme N6-(dihydrolipoyl)lysine S-succinyltransferase, EC 2.3.1.61
   Dihydrolipoamide + Succinyl-CoA <-> CoA + S-Succinyldihydrolipoamide  (cytosol)
   Genes: MXAN_6036

8. 3-Carboxy-1-hydroxypropyl-ThPP:lipoamde, EC 1.2.4.2
   3-Carboxy-1-hydroxypropyl-ThPP + Lipoamide <-> S-Succinyldihydrolipoamide + TPP  (cytosol)
   Genes: MXAN_6035

9. 2-Oxoglutarate:Thiamin diphosphate 2-oxidoreductase(decarboxylating, EC 1.2.4.2
   2-Oxoglutarate + H+ + TPP -> 3-Carboxy-1-hydroxypropyl-ThPP + CO2  (cytosol)
   Genes: MXAN_6035

10. (S)-malate hydro-lyase (fumarate-forming) [c], EC 4.2.1.2
   L-Malate <-> Fumarate + H2O  (cytosol)
   Genes: MXAN_3162 or MXAN_6439

11. Isocitrate:NADP+ oxidoreductase (decarboxylating), EC 1.1.1.42
   Isocitrate + NADP <-> H+ + NADPH + Oxalosuccinate  (cytosol)
   Genes: MXAN_3537

12. oxalosuccinate carboxy-lyase (2-oxoglutarate-forming) [c], EC 4.1.1.-, 1.1.1.42
   H+ + Oxalosuccinate -> 2-Oxoglutarate + CO2  (cytosol)
   Genes: MXAN_3537

Genes: MXAN_3537, MXAN_6035, MXAN_3881, MXAN_6036, MXAN_3538, MXAN_3541, MXAN_3542, MXAN_3162, MXAN_6439, MXAN_1363, MXAN_3519